One subsystem of Generated by homology with MetaCyc database (JunGeng/Microbiota-D3), a genome-scale metabolic model of Bifidobacterium adolescentis ATCC 15703: 5 reactions and 4 genes.

1. inosine monophosphate cyclohydrolase;IMP cyclohydrolase, EC 3.5.4.10
   IMP + H2O <=> 5-formamido-1-(5-phospho-D-ribosyl)-imidazole-4-carboxamide  (system)
   Genes: purH [WP_011743186.1]

2. phosphoribosylaminoimidazolecarboxamide formyltransferase;AICAR transformylase;aminoimidazole carboxamide ribonucleotide formyltransferase, EC 2.1.2.3
   5-amino-1-(5-phospho-D-ribosyl)imidazole-4-carboxamide + FORMYL-THF-GLU-N <=> 5-formamido-1-(5-phospho-D-ribosyl)-imidazole-4-carboxamide + H4PteGlun  (system)
   Genes: purH [WP_011743186.1]

3. phosphoribosylaminoimidazole carboxylase, EC 4.1.1.21
   5-amino-1-(5-phospho-D-ribosyl)imidazole-4-carboxylate + 2 H+ <=> 5-amino-1-(5-phospho-beta-D-ribosyl)imidazole + CO2  (system)
   Genes: purK [WP_041777269.1]

4. phosphoribosylaminoimidazole-succinocarboxamide synthase;phosphoribosylamidoimidazole-succinocarboxamide synthetase, EC 6.3.2.6
   ATP + L-aspartate + 5-amino-1-(5-phospho-D-ribosyl)imidazole-4-carboxylate => ADP + 5'-phosphoribosyl-4-(N-succinocarboxamide)-5-aminoimidazole + H+ + phosphate  (system)
   Genes: purC [WP_011742972.1]

5. adenylosuccinate lyase;SAICAR lyase;5'-phosphoribosyl-4-(N-succinocarboxamide)-5-aminoimidazole lyase, EC 4.3.2.2
   5'-phosphoribosyl-4-(N-succinocarboxamide)-5-aminoimidazole <=> 5-amino-1-(5-phospho-D-ribosyl)imidazole-4-carboxamide + fumarate  (system)
   Genes: purB [WP_011742994.1]

Subsystem: inosine-5'-phosphate biosynthesis II